iCW773_cbb (kaistsystemsbiology/MEResource): tRNA charging
Organism: an organism or community that the file does not name
21 reactions and 79 genes.
The model file names no subsystems; reactions are grouped by the subsystem or pathway that their identifiers have in BiGG, VMH, KEGG or MetaCyc, so a group may be only a fragment of its pathway.

- L-Alanine + ATP + tRNA(Ala) => L-Alanyl-tRNA(Ala) + AMP + Diphosphate in the cytoplasm. Alanyl-tRNA synthetase (EC 6.1.1.7), encoded by cg1838 [g22] and (cgtRNA_3529 [g23] or cgtRNA_3530 [g24] or cgtRNA_3532 [g25] or cgtRNA_3580 [g26]).
- L-Arginine + ATP + tRNA(Arg) => AMP + L-Arginyl-tRNA(Arg) + Diphosphate in the cytoplasm. Arginyl-tRNA synthetase (EC 6.1.1.19), encoded by cg1333 [g42] and (cgtRNA_3536 [g43] or cgtRNA_3537 [g44] or cgtRNA_3549 [g45] or cgtRNA_3552 [g46] or cgtRNA_3575 [g47]).
- L-Aspartate + ATP + tRNA(Asp) => AMP + L-Aspartyl-tRNA(Asp) + Diphosphate in the cytoplasm. Aspartyl-tRNA synthetase (EC 6.1.1.12, 6.1.1.23), encoded by (cg1841 [g62] or cg3208 [g63] or cg1420 [g64]) and (cgtRNA_3582 [g65] or cgtRNA_3583 [g66]).
- ATP + L-Cysteine + tRNA(Cys) => AMP + L-Cysteinyl-tRNA(Cys) + Diphosphate in the cytoplasm. Cysteinyl-tRNA synthetase (EC 6.1.1.15, 6.1.1.16), encoded by (cg2924 [g111] or cg0443 [g112]) and cgtRNA_3564 [g113].
- ATP + L-Glutamine + tRNA(Gln) => AMP + L-Glutaminyl-tRNA(Gln) + Diphosphate in the cytoplasm. Glutaminyl-tRNA synthetase (EC 6.1.1.18), encoded by (cg1404 [g167] or cg1420 [g64] or cg1203 [g168]) and (cgtRNA_3550 [g169] or cgtRNA_3553 [g170] or cgtRNA_3555 [g171]).
- ATP + Glycine + tRNA(Gly) => AMP + Glycyl-tRNA(Gly) + Diphosphate in the cytoplasm. Glycyl-tRNA synthetase (EC 6.1.1.14), encoded by cg2499 [g208] and (cgtRNA_3562 [g209] or cgtRNA_3565 [g210] or cgtRNA_3567 [g211] or cgtRNA_3574 [g212] or cgtRNA_3587 [g213]).
- ATP + L-Histidine + tRNA(His) => AMP + L-Histidyl-tRNA(His) + Diphosphate in the cytoplasm. Histidyl-tRNA synthetase (EC 6.1.1.21), encoded by cg1885 [g243] and cgtRNA_3576 [g244].
- ATP + L-Isoleucine + tRNA(Ile) => AMP + L-Isoleucyl-tRNA(Ile) + Diphosphate in the cytoplasm. Isoleucyl-tRNA synthetase (EC 6.1.1.5), encoded by cg2359 [g251] and (cgtRNA_3528 [g252] or cgtRNA_2531 [g253]).
- ATP + L-Leucine + tRNA(Leu) => AMP + L-Leucyl-tRNA(Leu) + Diphosphate in the cytoplasm. Leucyl-tRNA synthetase (EC 6.1.1.4), encoded by cg3346 [g279] and (cgtRNA_3533 [g280] or cgtRNA_3551 [g281] or cgtRNA_3558 [g282] or cgtRNA_3560 [g283] or cgtRNA_3561 [g284] or cgtRNA_3579 [g285]).
- ATP + L-Methionine + tRNA(Met) => AMP + L-Methionyl-tRNA (Met) + Diphosphate in the cytoplasm. Methionyl-tRNA synthetase (EC 6.1.1.10), encoded by cg1017 [g146] and (cgtRNA_3545 [g315] or cgtRNA_3547 [g316] or cgtRNA_3548 [g317] or cgtRNA_3570 [g318]).
- 10-Formyltetrahydrofolate + L-Methionyl-tRNA (Met) => N-Formylmethionyl-tRNA + H+ + 5,6,7,8-Tetrahydrofolate in the cytoplasm. Methionyl-tRNA formyltransferase (EC 2.1.2.9), encoded by cg1803 [g145] or cg1017 [g146].
- ATP + L-Phenylalanine + tRNA(Phe) => AMP + L-Phenylalanyl-tRNA(Phe) + Diphosphate in the cytoplasm. Phenylalanyl-tRNA synthetase (EC 6.1.1.20), encoded by cg1574 [g398] and cg1575 [g399] and cgtRNA_3581 [g400].
- ATP + L-Proline + tRNA(Pro) => AMP + Diphosphate + L-Prolyl-tRNA(Pro) in the cytoplasm. Prolyl-tRNA synthetase (EC 6.1.1.15), encoded by cg2185 [g413] and (cgtRNA_3540 [g414] or cgtRNA_3559 [g415] or cgtRNA_3573 [g416]).
- ATP + L-Serine + tRNA(Ser) => AMP + Diphosphate + L-Seryl-tRNA(Ser) in the cytoplasm. Seryl-tRNA synthetase (EC 6.1.1.11), encoded by cg3201 [g487] and (cgtRNA_3534 [g488] or cgtRNA_3535 [g489] or cgtRNA_3538 [g490] or cgtRNA_3579 [g285]).
- ATP + L-Serine + tRNA(SeCys) => AMP + Diphosphate + L-Seryl-tRNA(Ser) in the cytoplasm. Seryl-tRNA synthetase (selenocystein) (EC 6.1.1.11), encoded by cg3201 [g487].
- ATP + L-Threonine + tRNA(Thr) => AMP + Diphosphate + L-Threonyl-tRNA(Thr) in the cytoplasm. Threonyl-tRNA synthetase (EC 6.1.1.3), encoded by cg1880 [g510] and (cgtRNA_3541 [g511] or cgtRNA_3543 [g512] or cgtRNA_3544 [g513] or cgtRNA_3586 [g514]).
- ATP + tRNA(Trp) + L-Tryptophan => AMP + Diphosphate + L-Tryptophanyl-tRNA(Trp) in the cytoplasm. Tryptophanyl-tRNA synthetase (EC 6.1.1.2), encoded by cg0779 [g532] and cgtRNA_3546 [g533].
- ATP + tRNA(Tyr) + L-Tyrosine => AMP + Diphosphate + L-Tyrosyl-tRNA(Tyr) in the cytoplasm. tyrosyl-tRNA synthetase (EC 6.1.1.1), encoded by cg1594 [g537] and cgtRNA_3542 [g538].
- ATP + tRNA(Val) + L-Valine => AMP + Diphosphate + L-Valyl-tRNA(Val) in the cytoplasm. Valyl-tRNA synthetase (EC 6.1.1.9), encoded by cg2609 [g554] and (cgtRNA_3563 [g555] or cgtRNA_3566 [g556] or cgtRNA_3568 [g557] or cgtRNA_3569 [g558]).
- L-Asparagine + ATP + tRNA(Asn) => AMP + L-Asparaginyl-tRNA(Asn) + Diphosphate in the cytoplasm. Asparaginyl-tRNA synthetase (EC 6.1.1.22), encoded by cgtRNA_3571 [g767] or cgtRNA_3572 [g768].
- ATP + L-Lysine + tRNA(Lys) => AMP + L-Lysine-tRNA (Lys) + Diphosphate in the cytoplasm. Lysyl-tRNA synthetase (EC 6.1.1.6), encoded by cg2974 [g769] and (cgtRNA_3577 [g770] or cgtRNA_3578 [g771] or cgtRNA_3585 [g772]).